One subsystem of SRR22360824_bin.17 (ParkinsonLab/Chicken_microbiome), a genome-scale metabolic model of an organism or community that the file does not name: 18 reactions and 1 gene.

- H2O + O2 + Tryptamine → NH3 + H2O2 + Indoleacetaldehyde in the cytosol. Tryptamine:oxygen oxidoreductase(deaminating)(flavin-containing) (EC 1.4.3.21, 1.4.3.4, 1.4.3.9), encoded by k141_43553_22533_23648.
- H2O + O2 + Tyramine → NH3 + H2O2 + 4-Hydroxyphenylacetaldehyde in the cytosol. Tyramine:oxygen oxidoreductase(deaminating)(flavin-containing) (EC 1.4.3.21, 1.4.3.4, 1.4.3.9), encoded by k141_43553_22533_23648.
- H2O + O2 + Aminoacetone → NH3 + H2O2 + 2-Oxopropanal in the cytosol. Aminoacetone:oxygen oxidoreductase(deaminating)(flavin-containing) (EC 1.4.3.21, 1.4.3.4, 1.4.3.9), encoded by k141_43553_22533_23648.
- H2O + O2 + Arterenol → NH3 + H2O2 + 3,4-Dihydroxymandelaldehyde in the cytosol. 4-[(1R)-2-Amino-1-hydroxyethyl]-1,2-benzenediol:oxygen oxidoreductase(deaminating)(flavin-containing) (EC 1.4.3.21, 1.4.3.4, 1.4.3.9), encoded by k141_43553_22533_23648.
- H2O + O2 + Phenethylamine → NH3 + H2O2 + alpha-Tolualdehyde in the cytosol. Phenethylamine:oxygen oxidoreductase (deaminating) (EC 1.4.3.21, 1.4.3.4, 1.4.3.9), encoded by k141_43553_22533_23648.
- H2O + O2 + Serotonin → NH3 + H2O2 + 5-Hydroxyindoleacetaldehyde in the cytosol. 5-Hydroxytryptamine:oxygen oxidoreductase(deaminating)(flavin-containing) (EC 1.4.3.21, 1.4.3.4, 1.4.3.9), encoded by k141_43553_22533_23648.
- H2O + O2 + L-Adrenaline → H2O2 + 3,4-Dihydroxymandelaldehyde + Methanamine in the cytosol. 4-[(1R)-1-Hydroxy-2-(methylamino)ethyl]-1,2-benzenediol:oxygen oxidoreductase(deaminating)(flavin-containing) (EC 1.4.3.21, 1.4.3.4, 1.4.3.9), encoded by k141_43553_22533_23648.
- H2O + O2 + N-Acetylputrescine → NH3 + H2O2 + N4-Acetylaminobutanal in the cytosol. N-Acetylputrescine:oxygen oxidoreductase(deaminating)(flavin-containing) (EC 1.4.3.21, 1.4.3.4, 1.4.3.9), encoded by k141_43553_22533_23648.
- H2O + O2 + Dopamine → NH3 + H2O2 + Protocatechuatealdehyde in the cytosol. 4-(2-Aminoethyl)-1,2-benzenediol:oxygen oxidoreductase(deaminating)(flavin-containing) (EC 1.4.3.21, 1.4.3.4, 1.4.3.9), encoded by k141_43553_22533_23648.
- H2O + O2 + 3-Methylhistamine → NH3 + H2O2 + Methylimidazoleacetaldehyde in the cytosol. N-Methylhistamine:oxygen oxidoreductase (deaminating) (copper-containing) (EC 1.4.3.21, 1.4.3.4, 1.4.3.9), encoded by k141_43553_22533_23648.
- H2O + O2 + 3-Methoxytyramine → NH3 + H2O2 + 3-Methoxy-4-hydroxyphenylacetaldehyde in the cytosol. 3-Methoxytyramine:oxygen oxidoreductase (deaminating) (copper-containing) (EC 1.4.3.21, 1.4.3.4, 1.4.3.9), encoded by k141_43553_22533_23648.
- H2O + O2 + L-Normetanephrine → NH3 + H2O2 + 3-Methoxy-4-hydroxyphenylglycolaldehyde in the cytosol. L-Normetanephrine:oxygen oxidoreductase (deaminating) (copper-containing) (EC 1.4.3.21, 1.4.3.4, 1.4.3.9), encoded by k141_43553_22533_23648.
- H2O + O2 + L-Metanephrine → H2O2 + Methanamine + 3-Methoxy-4-hydroxyphenylglycolaldehyde in the cytosol. L-Metanephrine:oxygen oxidoreductase (deaminating) (flavin-containing) (EC 1.4.3.21, 1.4.3.4, 1.4.3.9), encoded by k141_43553_22533_23648.
- O2 + 3-Hydroxykynurenamine → NH3 + H2O2 + Quinoline-4,8-diol in the cytosol. 3-Hydroxykynurenamine:oxygen oxidoreductase(deaminating)(flavin-containing) (EC 1.4.3.21, 1.4.3.4, 1.4.3.9), encoded by k141_43553_22533_23648.
- O2 + 5-Hydroxykynurenamine → NH3 + H2O2 + Quinoline-4,6-diol in the cytosol. 5-Hydroxykynurenamine:oxygen oxidoreductase(deaminating)(flavin-containing) (EC 1.4.3.21, 1.4.3.4, 1.4.3.9), encoded by k141_43553_22533_23648.
- H2O + O2 + Didemethylcitalopram → NH3 + H2O2 + Citalopram aldehyde in the cytosol. didemethylcitalopram:oxygen oxidoreductase(deaminating)(flavin-containing) (EC 1.4.3.21, 1.4.3.4, 1.4.3.9), encoded by k141_43553_22533_23648.
- H2O + O2 + Citalopram → H2O2 + Citalopram aldehyde + (CH3)2NH in the cytosol. Citalopram:oxygen oxidoreductase(deaminating)(flavin-containing) (EC 1.4.3.21, 1.4.3.4, 1.4.3.9), encoded by k141_43553_22533_23648.
- H2O + O2 + Demethylcitalopram → H2O2 + Methanamine + Citalopram aldehyde in the cytosol. Demethylcitalopram:oxygen oxidoreductase(deaminating)(flavin-containing) (EC 1.4.3.21, 1.4.3.4, 1.4.3.9), encoded by k141_43553_22533_23648.

Subsystem: phenylethylamine degradation I